One subsystem of 1101 (emmaatlls/git_repository_emma), a genome-scale metabolic model of an organism or community that the file does not name: 5 reactions and 5 genes.
The model file names no subsystems; reactions are grouped by the subsystem or pathway that their identifiers have in BiGG, VMH, KEGG or MetaCyc, so a group may be only a fragment of its pathway.

- 5,6-dihydrouracil + H2O => N-Carbamoyl-beta-alanine + H+ in the cytosol. Dihydropyrimidinase (5,6-dihydrouracil) (EC 3.5.2.2), encoded by HAOEBK_04929 or HAOEBK_05932.
- N-Carbamoyl-beta-alanine + H2O + 2 H+ => Beta-Alanine + CO2 + Ammonium in the cytosol. B-ureidopropionase (EC 3.5.1.6), encoded by HAOEBK_04927.
- 5,6-Dihydrothymine + H2O => 3-Ureidoisobutyrate + H+ in the cytosol. Dihydropyrimidinase (dihydrothymine) (EC 3.5.2.2), encoded by HAOEBK_04929 or HAOEBK_05932.
- 5,6-dihydrouracil + NADP+ <=> H+ + NADPH + Uracil in the cytosol. Dihydrouracil dehydrogenase (NADP) (EC 1.3.1.2), encoded by HAOEBK_04919 and HAOEBK_04920.
- 5,6-Dihydrothymine + NADP+ <=> H+ + NADPH + Thymine in the cytosol. Dihydrothymin dehydrogenase (NADP) (EC 1.3.1.2), encoded by HAOEBK_04919 and HAOEBK_04920.

Genes: HAOEBK_04929, HAOEBK_05932, HAOEBK_04919, HAOEBK_04920, HAOEBK_04927

Subsystem: Pyrimidine catabolism